Alternate Carbon Metabolism in an organism or community that the file does not name
Subsystem of B_uniformis_HM_716 (behzadk/ParaGEM), a genome-scale metabolic model of an organism or community that the file does not name. It holds 93 reactions and 86 genes.
The model file names no subsystems; reactions are grouped by the subsystem or pathway that their identifiers have in BiGG, VMH, KEGG or MetaCyc, so a group may be only a fragment of its pathway.

1. 5-dehydro-D-gluconate reductase, EC 1.1.1.69
   5-Dehydro-D-gluconate + H+ + NADPH <=> D-Gluconate + NADP+  (cytosol)
   Genes: EIY75501_1

2. Arabinose-5-phosphate isomerase, EC 5.3.1.13
   D-Ribulose 5-phosphate <=> D-Arabinose 5-phosphate  (cytosol)
   Genes: EIY75106_1

3. N-acetylmuramate 6-phosphate hydrolase, EC 4.2.1.126
   N-acetylmuramate 6-phosphate + H2O => N-Acetyl-D-glucosamine 6-phosphate + D-Lactate  (cytosol)
   Genes: EIY76641_1

4. N-Acetylneuraminate lyase, EC 4.1.3.3
   N-Acetylneuraminate => N-Acetyl-D-mannosamine + Pyruvate  (cytosol)
   Genes: EIY80125_1

5. Methylisocitrate lyase, EC 4.1.3.30
   Methylisocitrate <=> Pyruvate + Succinate  (cytosol)
   Genes: EIY79463_1

6. Propanoyl-CoA: succinate CoA-transferase, EC 2.8.3.1
   Propanoyl-CoA + Succinate => Propionate (n-C3:0) + Succinyl-CoA  (cytosol)
   Genes: EIY74980_1

7. Propionate kinase, EC 2.7.2.15
   ADP + Propanoyl phosphate <=> ATP + Propionate (n-C3:0)  (cytosol)
   Genes: EIY76598_1

8. Methylmalonyl-CoA mutase
   Succinyl-CoA => (S)-Methylmalonyl-CoA  (cytosol)
   Genes: EIY83382_1

9. Methylmalonyl-CoA decarboxylase, EC 4.1.1.9
   H+ + (S)-Methylmalonyl-CoA => CO2 + Propanoyl-CoA  (cytosol)

10. 2-methylcitrate synthase, EC 2.3.3.5
   H2O + Oxaloacetate + Propanoyl-CoA => 2-Methylcitrate + CoA + H+  (cytosol)

11. Pyruvate synthase
   2-Oxobutanoate + CoA + Ferredoxin (oxidized form 4:2) <=> CO2 + H+ + Propanoyl-CoA + Ferredoxin (reduced form 4:2)  (cytosol)
   Genes: EIY77820_1 and EIY77821_1 and EIY77823_1 and EIY77824_1

12. 4-methyl-2-oxopentaoate dehydrogenase (ferredoxin)
   4-Methyl-2-oxopentanoate + CoA + Ferredoxin (oxidized form 4:2) <=> CO2 + H+ + Isovaleryl-CoA + Ferredoxin (reduced form 4:2)  (cytosol)
   Genes: EIY77820_1 and EIY77821_1 and EIY77823_1 and EIY77824_1

13. 3-methyl-2-oxobutanoate dehydrogenase (ferredoxin)
   3-Methyl-2-oxobutanoate + CoA + Ferredoxin (oxidized form 4:2) <=> CO2 + H+ + Isobutyryl-CoA + Ferredoxin (reduced form 4:2)  (cytosol)
   Genes: EIY77820_1 and EIY77821_1 and EIY77823_1 and EIY77824_1

14. 3-methyl-2-oxopentanoate dehydrogenase (ferredoxin)
   (S)-3-Methyl-2-oxopentanoate + CoA + Ferredoxin (oxidized form 4:2) <=> CO2 + H+ + 2-Methylbutanoyl-CoA + Ferredoxin (reduced form 4:2)  (cytosol)
   Genes: EIY77820_1 and EIY77821_1 and EIY77823_1 and EIY77824_1

15. Phosphate acetyltransferase, EC 2.3.1.8
   Phosphate + Propanoyl-CoA => CoA + Propanoyl phosphate  (cytosol)
   Genes: EIY76599_1

16. Methylmalonyl-CoA epimerase, EC 5.1.99.1
   (R)-Methylmalonyl-CoA <=> (S)-Methylmalonyl-CoA  (cytosol)
   Genes: EIY77900_1

17. Methylmalonyl-CoA mutase, EC 5.4.99.2
   Succinyl-CoA => (R)-Methylmalonyl-CoA  (cytosol)
   Genes: EIY83382_1

18. Altronate hydrolase, EC 4.2.1.7
   D-Altronate => 2-Dehydro-3-deoxy-D-gluconate + H2O  (cytosol)
   Genes: EIY80836_1

19. 2-dehydro-3-deoxygluconokinase, EC 2.7.1.45
   2-Dehydro-3-deoxy-D-gluconate + ATP => 2-Dehydro-3-deoxy-D-gluconate 6-phosphate + ADP + H+  (cytosol)
   Genes: EIY80839_1

20. L-fucose isomerase, EC 5.3.1.3
   D Arabinose <=> D-Ribulose  (cytosol)
   Genes: EIY75040_1

21. L-arabinose isomerase, EC 5.3.1.4
   L-Arabinose <=> L-Ribulose  (cytosol)
   Genes: EIY77814_1

22. L-ribulokinase (L-ribulose), EC 2.7.1.16
   ATP + L-Ribulose => ADP + H+ + L-Ribulose 5-phosphate  (cytosol)
   Genes: EIY77815_1

23. L-ribulose-phosphate 4-epimerase, EC 5.1.3.4
   L-Ribulose 5-phosphate <=> D-Xylulose 5-phosphate  (cytosol)
   Genes: EIY77813_1

24. 3,5-cyclic-nucleotide phosphodiesterase
   H2O + Cyclic diguanosine monophosphate => H+ + 5-Phosphoguanylyl(3->5)guanosine  (cytosol)
   Genes: EIY76658_1 or EIY77898_1 or EIY79507_1 or EIY82973_1

25. Deoxyribokinase, EC 2.7.1.15
   ATP + Deoxyribose => 2-Deoxy-D-ribose 5-phosphate + ADP + H+  (cytosol)
   Genes: EIY82274_1

26. Deoxyribose-phosphate aldolase, EC 4.1.2.4
   2-Deoxy-D-ribose 5-phosphate => Acetaldehyde + Glyceraldehyde 3-phosphate  (cytosol)
   Genes: EIY75069_1

27. Tagatose-bisphosphate aldolase, EC 4.1.2.40
   D-Tagatose 1,6-biphosphate <=> Dihydroxyacetone phosphate + Glyceraldehyde 3-phosphate  (cytosol)

28. Alkaline phosphatase, EC 3.1.3.2
   Dihydroxyacetone phosphate + H2O => Dihydroxyacetone + Phosphate  (cytosol)
   Genes: EIY76597_1 or EIY83666_1

29. Glycerol-3-phosphate dehydrogenase (NADP), EC 1.1.1.94
   Glycerol 3-phosphate + NADP+ <=> Dihydroxyacetone phosphate + H+ + NADPH  (cytosol)
   Genes: EIY83375_1

30. Rhamnulose-1-phosphate aldolase, EC 4.1.2.19
   L-Rhamnulose 1-phosphate <=> Dihydroxyacetone phosphate + L-Lactaldehyde  (cytosol)
   Genes: EIY76536_1

31. Lactaldehyde dehydrogenase, EC 1.2.1.22
   H2O + L-Lactaldehyde + NAD+ => 2 H+ + L-Lactate + NADH  (cytosol)

32. Lacaldehyde reductase (S-propane-1,2-diol forming), EC 1.1.1.77
   H+ + L-Lactaldehyde + NADH <=> (S)-Propane-1,2-diol + NAD+  (cytosol)
   Genes: EIY76535_1

33. Phosphopentomutase 2 (deoxyribose), EC 5.4.2.7
   2-Deoxy-D-ribose 1-phosphate <=> 2-Deoxy-D-ribose 5-phosphate  (cytosol)

34. D(-)-tartrate dehydratase, EC 4.2.1.81
   D-tartrate => H2O + Oxaloacetate  (cytosol)
   Genes: EIY73421_1

35. Beta-fructofuranosidase, EC 3.2.1.26
   H2O + Sucrose 6-phosphate => D-Fructose + D-Glucose 6-phosphate  (cytosol)
   Genes: EIY77220_1

36. Hexokinase (D-fructose:ATP), EC 2.7.1.4
   ATP + D-Fructose => ADP + D-Fructose 6-phosphate + H+  (cytosol)
   Genes: EIY75105_1 or EIY77213_1

37. Mannose-6-phosphate isomerase, EC 5.3.1.8
   D-Mannose 6-phosphate <=> D-Fructose 6-phosphate  (cytosol)
   Genes: EIY77806_1

38. Xylose isomerase, EC 5.3.1.5
   D-Glucose <=> D-Fructose  (cytosol)
   Genes: EIY80297_1

39. Phosphoglucomutase, EC 5.4.2.5
   D-Glucose 1-phosphate <=> D-Glucose 6-phosphate  (cytosol)
   Genes: EIY76086_1 or EIY80955_1 or EIY83373_1

40. Alpha,alpha-trehalose-phosphate synthase (UDP-forming), EC 2.4.1.15
   D-Glucose 6-phosphate + UDPglucose => H+ + Alpha,alpha'-Trehalose 6-phosphate + UDP  (cytosol)
   Genes: EIY80274_1

41. Trehalose-phosphatase, EC 3.1.3.12
   H2O + Alpha,alpha'-Trehalose 6-phosphate => Phosphate + Trehalose  (cytosol)

42. Maltose trehalose isomerase, EC 5.4.99.16
   Trehalose <=> Maltose  (cytosol)
   Genes: EIY82726_1

43. Amylomaltase (maltotriose), EC 2.4.1.25
   Maltose + Maltotriose => D-Glucose + Maltotetraose  (cytosol)
   Genes: EIY83337_1

44. Amylomaltase (maltotetraose), EC 2.4.1.25
   Maltose + Maltotetraose => D-Glucose + Maltopentaose  (cytosol)
   Genes: EIY83337_1

45. Amylomaltase (maltopentaose), EC 2.4.1.25
   Maltose + Maltopentaose => D-Glucose + Maltohexaose  (cytosol)
   Genes: EIY83337_1

46. Amylomaltase (maltohexaose), EC 2.4.1.25
   Maltose + Maltohexaose => D-Glucose + Maltoheptaose  (cytosol)
   Genes: EIY83337_1

47. Maltodextrin glucosidase (maltoheptaose), EC 3.2.1.20
   H2O + Maltoheptaose => D-Glucose + Maltohexaose  (cytosol)
   Genes: EIY80940_1

48. Maltodextrin glucosidase (maltohexaose), EC 3.2.1.20
   H2O + Maltohexaose => D-Glucose + Maltopentaose  (cytosol)
   Genes: EIY80940_1

49. Maltodextrin glucosidase (maltopentaose), EC 3.2.1.74
   H2O + Maltopentaose => D-Glucose + Maltotetraose  (cytosol)
   Genes: EIY80940_1

50. Maltodextrin glucosidase (maltotetraose)
   H2O + Maltotetraose => D-Glucose + Maltotriose  (cytosol)
   Genes: EIY77906_1 or EIY80940_1

51. Maltodextrin glucosidase (maltotriose), EC 3.2.1.20
   H2O + Maltotriose => D-Glucose + Maltose  (cytosol)
   Genes: EIY77906_1 or EIY80940_1

52. Maltooligosyltrehalose synthase (maltotetraose)
   Maltotetraose => Maltosyltrehalose  (cytosol)

53. Maltooligosyltrehalose trehalohydrolase (maltosyltrehalose)
   H2O + Maltosyltrehalose => Maltose + Trehalose  (cytosol)
   Genes: EIY77600_1

54. Alpha,alpha-trehalase, EC 3.2.1.28
   H2O + Trehalose => 2 D-Glucose  (cytosol)
   Genes: EIY76093_1

55. Maltooligosyltrehalose synthase (maltopentaose)
   Maltopentaose => Maltotriosyltrehalose  (cytosol)

56. Maltooligosyltrehalose trehalohydrolase (maltotriosyltrehalose)
   H2O + Maltotriosyltrehalose => Maltotriose + Trehalose  (cytosol)
   Genes: EIY77600_1

57. Maltooligosyltrehalose synthase (maltohexaose)
   Maltohexaose => Maltotetraosyltrehalose  (cytosol)

58. Maltooligosyltrehalose trehalohydrolase (maltotetraosyltrehalose)
   H2O + Maltotetraosyltrehalose => Maltotetraose + Trehalose  (cytosol)
   Genes: EIY77600_1

59. Maltooligosyltrehalose synthase (maltoheptaose)
   Maltoheptaose => Maltopentaosyltrehalose  (cytosol)

60. Maltooligosyltrehalose trehalohydrolase (maltopentaosyltrehalose)
   H2O + Maltopentaosyltrehalose => Maltopentaose + Trehalose  (cytosol)
   Genes: EIY77600_1

61. Glucosamine-6-phosphate deaminase, EC 3.5.99.6
   D-Glucosamine 6-phosphate + H2O => D-Fructose 6-phosphate + Ammonium  (cytosol)
   Genes: EIY73068_1 or EIY77848_1 or EIY83267_1

62. A-galactosidase (melibiose), EC 3.2.1.22
   H2O + Melibiose => D-Galactose + D-Glucose  (cytosol)
   Genes: EIY78858_1 or EIY80940_1

63. Galactokinase, EC 2.7.1.6
   ATP + D-Galactose <=> ADP + Alpha-D-Galactose 1-phosphate + H+  (cytosol)
   Genes: EIY77809_1

64. UDPglucose--hexose-1-phosphate uridylyltransferase, EC 2.7.7.12
   Alpha-D-Galactose 1-phosphate + UDPglucose <=> D-Glucose 1-phosphate + UDPgalactose  (cytosol)

65. UDPglucose 4-epimerase, EC 5.1.3.2
   UDPglucose <=> UDPgalactose  (cytosol)
   Genes: EIY75832_1 or EIY78402_1 or EIY80079_1 or EIY80095_1

66. Galactitol-1-phosphate dehydrogenase, EC 1.1.1.251, 1.1.1.
   Galactitol 1-phosphate + NAD+ <=> H+ + NADH + D-Tagatose 6-phosphate  (cytosol)
   Genes: EIY82869_1

67. Phosphofructokinase, EC 2.7.1.56
   ATP + D-Tagatose 6-phosphate => ADP + H+ + D-Tagatose 1,6-biphosphate  (cytosol)
   Genes: EIY75159_1 or EIY83404_1

68. Glycerol kinase, EC 2.7.1.30
   ATP + Glycerol => ADP + Glycerol 3-phosphate + H+  (cytosol)
   Genes: EIY76143_1

69. Glucuronate isomerase (D-glucuronate), EC 5.3.1.12
   D-Glucuronate <=> D-Fructuronate  (cytosol)
   Genes: EIY80267_1

70. Mannonate oxidoreductase, EC 1.1.1.57
   D-Mannonate + NAD+ <=> D-Fructuronate + H+ + NADH  (cytosol)

71. Glucuronate isomerase (D-galacturonate), EC 5.3.1.12
   D-Galacturonate <=> D-Tagaturonate  (cytosol)
   Genes: EIY80267_1

72. Tagaturonate reductase, EC 1.1.1.58
   D-Altronate + NAD+ <=> H+ + NADH + D-Tagaturonate  (cytosol)
   Genes: EIY80265_1

73. Hexokinase (D-mannose:ATP), EC 2.7.1.7
   ATP + D-Mannose => ADP + H+ + D-Mannose 6-phosphate  (cytosol)

74. Phosphomannomutase, EC 5.4.2.8
   D-Mannose 1-phosphate <=> D-Mannose 6-phosphate  (cytosol)
   Genes: EIY82386_1 or EIY83278_1

75. Hydroxypyruvate reductase (NADH), EC 1.1.1.81
   H+ + Hydroxypyruvate + NADH => (R)-Glycerate + NAD+  (cytosol)
   Genes: EIY78851_1 or EIY79163_1 or EIY82250_1

76. Ketoinositol reductase
   Myo-Inositol + NADP+ <=> H+ + NADPH + 2-Inosose  (cytosol)
   Genes: EIY82920_1

77. B-galactosidase, EC 3.2.1.23
   H2O + Lactose => D-Galactose + D-Glucose  (cytosol)
   Genes: EIY73441_1 or EIY75696_1 or EIY76026_1 or EIY76094_1 or EIY76513_1

78. B-galactosidase, EC 3.2.1.23
   H2O + Lactose => D-Galactose + D-Glucose  (periplasm)
   Genes: EIY75696_1 or EIY77921_1

79. Lyxose isomerase, EC 5.3.1.-
   L-Lyxose => L-Xylulose  (cytosol)
   Genes: EIY76538_1

80. L-xylulokinase, EC 2.7.1.53
   ATP + L-Xylulose => ADP + H+ + L-Xylulose 5-phosphate  (cytosol)

81. L-xylulose 5-phosphate 3-epimerase, EC 5.1.3.22
   L-Xylulose 5-phosphate => L-Ribulose 5-phosphate  (cytosol)
   Genes: EIY77813_1

82. D-mannonate hydrolyase, EC 4.2.1.8
   D-Mannonate => 2-Dehydro-3-deoxy-D-gluconate + H2O  (cytosol)
   Genes: EIY75115_1

83. 2-Oxobutanoate formate lyase, EC 2.3.1.54
   2-Oxobutanoate + CoA => Formate + Propanoyl-CoA  (cytosol)
   Genes: EIY82226_1 and EIY82227_1

84. Phenylacetate-CoA ligase, EC 6.2.1.30
   ATP + CoA + Phenylacetic acid => AMP + Phenylacetyl-CoA + Diphosphate  (cytosol)
   Genes: EIY79502_1

85. Phosphoglycolate phosphatase, EC 3.1.3.18
   2-Phosphoglycolate + H2O => Glycolate + Phosphate  (cytosol)
   Genes: EIY72743_1 or EIY73057_1 or EIY80268_1

86. Glycolate oxidase
   2-Demethylmenaquinone 8 + Glycolate => 2-Demethylmenaquinol 8 + Glyoxylate  (cytosol)

87. Phosphopentomutase, EC 5.4.2, 5.4.2.2, 5.4.2.7
   Alpha-D-Ribose 1-phosphate <=> Alpha-D-Ribose 5-phosphate  (cytosol)

88. Ribokinase, EC 2.7.1.15
   ATP + D-Ribose => ADP + H+ + Alpha-D-Ribose 5-phosphate  (cytosol)
   Genes: EIY73158_1 or EIY75700_1 or EIY82274_1

89. L-rhamnose isomerase, EC 5.3.1.14
   L-Rhamnose <=> L-Rhamnulose  (cytosol)
   Genes: EIY76538_1

90. Rhamnulokinase, EC 2.7.1.5
   ATP + L-Rhamnulose => ADP + H+ + L-Rhamnulose 1-phosphate  (cytosol)
   Genes: EIY76539_1

91. Sucrose hydrolyzing enzyme, EC 3.2.1.48
   H2O + Sucrose => D-Fructose + D-Glucose  (cytosol)
   Genes: EIY77220_1

92. Xylose isomerase, EC 5.3.1.5
   D-Xylose <=> D-Xylulose  (cytosol)
   Genes: EIY80297_1

93. Xylulokinase, EC 2.7.1.17
   ATP + D-Xylulose => ADP + H+ + D-Xylulose 5-phosphate  (cytosol)
   Genes: EIY80298_1